Inorganic Ion Transport and Metabolism in Vibrio atlanticus
Subsystem of KBase model GCF_000091465.1, a genome-scale metabolic model of Vibrio atlanticus. It holds 8 reactions and 18 genes.
The model file names no subsystems; reactions are grouped by the subsystem or pathway that their identifiers have in BiGG, VMH, KEGG or MetaCyc, so a group may be only a fragment of its pathway.

- H+ [extracellular space] + Nitrite [extracellular space] ⇌ H+ [cytosol] + Nitrite [cytosol]. nitrite transport in via proton symport, reversible, encoded by VS_RS19645.
- H2O [cytosol] + ATP [cytosol] + Cd2+ [cytosol] → ADP [cytosol] + Phosphate [cytosol] + H+ [cytosol] + Cd2+ [extracellular space]. Cadmium-translocating P-type ATPase (EC 3.6.3.3, 3.6.3.46, 3.A.3.-.-), encoded by VS_RS09770 and VS_RS03540.
- H2O [cytosol] + ATP [cytosol] + Fe2+ [extracellular space] → ADP [cytosol] + Phosphate [cytosol] + H+ [cytosol] + Fe2+ [cytosol]. iron (II) transport via ABC system, encoded by VS_RS10465.
- H2O [cytosol] + ATP [cytosol] + Phosphate [extracellular space] ⇌ ADP [cytosol] + 2 Phosphate [cytosol] + H+ [cytosol]. phosphate-transporting ATPase (EC 3.6.3.27, 3.A.1.7.-, 7.3.2.1), encoded by VS_RS15775 and VS_RS20160 and VS_RS15785 and VS_RS15790 and VS_RS02665 and VS_RS02685 and VS_RS02690 and VS_RS02680 and VS_RS15780.
- H2O [cytosol] + ATP [cytosol] + Zn2+ [extracellular space] → ADP [cytosol] + Phosphate [cytosol] + Zn2+ [cytosol] + H+ [cytosol]. zinc transport via ABC system (EC 3.A.1.15.-, 7.2.2.s), encoded by VS_RS10495 and VS_RS10490 and VS_RS10485 and VS_RS13060.
- H2O [cytosol] + ATP [cytosol] + Sulfate [extracellular space] → ADP [cytosol] + Phosphate [cytosol] + Sulfate [cytosol] + H+ [cytosol]. sulfate-transporting ATPase (EC 3.6.3.25), encoded by VS_RS10735.
- H2O [cytosol] + ATP [cytosol] + fe3 [extracellular space] → ADP [cytosol] + Phosphate [cytosol] + H+ [cytosol] + fe3 [cytosol]. ATP phosphohydrolase (ferric-ion-transporting) (EC 3.6.3.30, 7.2.2.e), no gene assigned.
- H2O [cytosol] + ATP [cytosol] + Hg2+ [cytosol] → ADP [cytosol] + Phosphate [cytosol] + H+ [cytosol] + Hg2+ [extracellular space]. Mercury (Hg+2) ABC transporter, encoded by VS_RS09770 and VS_RS03540.

Genes: VS_RS19645, VS_RS09770, VS_RS03540, VS_RS10465, VS_RS15775, VS_RS20160, VS_RS15785, VS_RS15790, VS_RS02665, VS_RS02685, VS_RS02690, VS_RS02680, VS_RS15780, VS_RS10495, VS_RS10490, VS_RS10485, VS_RS13060, VS_RS10735